Path2Models BMID000000142284: Carbon fixation pathways in prokaryotes
Organism: Streptomyces cattleya (strain ATCC 35852 / DSM 46488 / JCM 4925 / NBRC 14057 / NRRL 8057)
36 reactions and 121 genes.
The model assigns no subsystems; reactions are grouped by the KEGG pathway of their KEGG reaction, so a group may be only a fragment of its pathway. Arrows are two-way because the pipeline did not curate directions.

- ADP + phosphate + succinyl-CoA(5-) <=> CoA + succinate(2-) + ATP in the intracellular. Succinate:CoA ligase (ADP-forming) (EC 6.2.1.4, 6.2.1.5), encoded by SCATT_36920 or SCATT_36930.
- H(+) + succinate(2-) + FAD <=> H(+) + FADH2 + fumarate(2-) in the intracellular. Succinate:(acceptor) oxidoreductase (EC 1.3.5.1, 1.3.99.1), encoded by SCATT_37460 or SCATT_37470 or SCATT_37480 or SCATT_37490 or SCATT_39430 or SCATT_39440 or SCATT_50820 or SCATT_50830 or SCATT_50840.
- H2O + fumarate(2-) <=> (S)-malate in the intracellular. (S)-malate hydro-lyase (fumarate-forming) (EC 4.2.1.2), encoded by SCATT_38970 or SCATT_38980 or MetaCyc_GJCM_3943_MONOMER.
- H(+) + NADH(2-) + oxaloacetate <=> NAD(+) + (S)-malate in the intracellular. (S)-malate:NAD+ oxidoreductase (EC 1.1.1.299, 1.1.1.37, 1.1.1.38), encoded by SCATT_37030.
- succinyl-CoA(5-) + (S)-malate <=> (S)-malyl-CoA + succinate(2-) in the intracellular. succinyl-CoA:malate CoA-transferase (EC 2.8.3.-), encoded by SCATT_36920 or SCATT_36930.
- acetyl-CoA(4-) + glyoxylate <=> (S)-malyl-CoA in the intracellular. (3S)-3-carboxy-3-hydroxypropanoyl-CoA glyoxylate-lyase (acetyl-CoA-forming) (EC 4.1.3.24), encoded by SCATT_43520.
- H(+) + NADH(2-) + acetoacetyl-CoA(4-) <=> (S)-3-hydroxybutanoyl-CoA(4-) + NAD(+) in the intracellular. (S)-3-Hydroxybutanoyl-CoA:NAD+ oxidoreductase (EC 1.1.1.157, 1.1.1.211, 1.1.1.35), encoded by SCATT_50990 or SCATT_30530 or SCATT_41900 or SCATT_48550 or SCATT_52050 or SCATT_p03940 or SCATT_p14340.
- H2O + crotonoyl-CoA(4-) <=> (S)-3-hydroxybutanoyl-CoA(4-) in the intracellular. (S)-3-Hydroxybutanoyl-CoA hydro-lyase (EC 4.2.1.-, 4.2.1.116, 4.2.1.17, 4.2.1.55), encoded by SCATT_07560 or SCATT_49140 or SCATT_50990 or SCATT_54490 or SCATT_56180 or SCATT_56240 or SCATT_p09830 or MetaCyc_GJCM_6350_MONOMER or MetaCyc_GJCM_755_MONOMER or MetaCyc_GJCM_911_MONOMER or MetaCyc_GJCM_1029_MONOMER or MetaCyc_GJCM_2367_MONOMER or MetaCyc_GJCM_2380_MONOMER or MetaCyc_GJCM_4034_MONOMER or MetaCyc_GJCM_4301_MONOMER or MetaCyc_GJCM_4957_MONOMER or MetaCyc_GJCM_4968_MONOMER or MetaCyc_GJCM_5499_MONOMER or MetaCyc_GJCM_5668_MONOMER or MetaCyc_GJCM_5675_MONOMER.
- H(+) + NADH(2-) + (6R)-5,10-methylenetetrahydrofolate <=> 5-methyltetrahydrofolate(2-) + NAD(+) in the intracellular. 5-methyltetrahydrofolate:NAD+ oxidoreductase (EC 1.5.1.20), encoded by SCATT_12240 or MetaCyc_GJCM_1219_MONOMER.
- H2O + cis-aconitate(3-) <=> isocitrate(3-) in the intracellular. isocitrate hydro-lyase (cis-aconitate-forming) (EC 4.2.1.3), encoded by SCATT_46620.
- CO(2) + 2-oxoglutarate + NADPH <=> NADP(+) + isocitrate(3-) in the intracellular. Isocitrate:NADP+ oxidoreductase (decarboxylating) (EC 1.1.1.42), encoded by SCATT_p06340.
- H(+) + 3-oxopropanoate + NADPH <=> NADP(+) + 3-hydroxypropanoate in the intracellular. 3-hydroxypropionate:NADP+ oxidoreductase (EC 1.1.1.-, 1.1.1.298), encoded by SCATT_39030.
- H(+) + malonyl-CoA(5-) + NADPH <=> CoA + 3-oxopropanoate + NADP(+) in the intracellular. 3-oxopropanoate:NADP+ oxidoreductase (CoA-malonylating) (EC 1.2.1.-, 1.2.1.18, 1.2.1.75), encoded by SCATT_44650.
- (6R)-5,10-methylenetetrahydrofolate + NADP(+) <=> (6R)-5,10-methenyltetrahydrofolate + NADPH in the intracellular. 5,10-methylenetetrahydrofolate:NADP+ oxidoreductase (EC 1.5.1.5), encoded by SCATT_36990 or SCATT_56640 or MetaCyc_GJCM_3743_MONOMER or MetaCyc_GJCM_5713_MONOMER.
- H2O + (6R)-5,10-methenyltetrahydrofolate <=> H(+) + 10-formyltetrahydrofolate(2-) in the intracellular. 5,10-Methenyltetrahydrofolate 5-hydrolase (decyclizing) (EC 3.5.4.9, 6.3.4.3), encoded by SCATT_36990 or SCATT_56640 or MetaCyc_GJCM_3743_MONOMER or MetaCyc_GJCM_5713_MONOMER.
- ATP + formate + (6S)-5,6,7,8-tetrahydrofolate <=> 10-formyltetrahydrofolate(2-) + ADP + phosphate in the intracellular. Formate:tetrahydrofolate ligase (ADP-forming) (EC 3.5.4.9, 6.3.4.3), encoded by SCATT_36960 or SCATT_36970.
- formate + NADP(+) <=> CO(2) + NADPH in the intracellular. formate:NADP+ oxidoreductase (EC 1.2.1.2, 1.2.1.43), encoded by SCATT_54510 or SCATT_54530 or MetaCyc_GJCM_5502_MONOMER or MetaCyc_GJCM_5503_MONOMER.
- 2 H(+) + CO(2) + 2 reduced ferredoxin + succinyl-CoA(5-) <=> CoA + 2 oxidized ferredoxin + 2-oxoglutarate in the intracellular. 2-oxoglutarate:ferredoxin oxidoreductase (decarboxylating) (EC 1.2.7.3), encoded by SCATT_34930 or SCATT_34940 or SCATT_01230 or SCATT_13010 or SCATT_13020 or SCATT_38010 or SCATT_41150 or SCATT_54220 or SCATT_p02480.
- H(+) + CO(2) + reduced ferredoxin + acetyl-CoA(4-) <=> CoA + oxidized ferredoxin + pyruvate in the intracellular. pyruvate:ferredoxin 2-oxidoreductase (CoA-acetylating) (EC 1.2.7.-, 1.2.7.1), encoded by SCATT_01230 or SCATT_13010 or SCATT_14820 or SCATT_30370 or SCATT_30380 or SCATT_30390 or SCATT_30490 or SCATT_30500 or SCATT_30510 or SCATT_38010 or SCATT_44180 or SCATT_44190 or SCATT_44200 or SCATT_54220 or SCATT_p02490 or SCATT_p02500.
- pyruvate + ATP + phosphate <=> H(+) + diphosphate(3-) + AMP + phosphoenolpyruvate in the intracellular. ATP:pyruvate,phosphate phosphotransferase (EC 2.7.9.1), encoded by SCATT_15600 or MetaCyc_GJCM_1559_MONOMER.
- H(+) + oxaloacetate + phosphate <=> CO(2) + H2O + phosphoenolpyruvate in the intracellular. phosphate:oxaloacetate carboxy-lyase (adding phosphate;phosphoenolpyruvate-forming) (EC 4.1.1.31), encoded by SCATT_21130 or SCATT_38510.
- H2O + pyruvate + ATP <=> 2 H(+) + AMP + phosphoenolpyruvate + phosphate in the intracellular. ATP:pyruvate,water phosphotransferase (EC 2.7.9.2), encoded by SCATT_11370 or SCATT_42310.
- diphosphate(3-) + AMP + acetyl-CoA(4-) <=> CoA + acetate + ATP in the intracellular. Acetate:CoA ligase (AMP-forming) (EC 6.2.1.1), encoded by SCATT_28630 or SCATT_47620 or MetaCyc_GJCM_2885_MONOMER or MetaCyc_GJCM_4807_MONOMER.
- acetyl phosphate(2-) + ADP <=> acetate + ATP in the intracellular. ATP:acetate phosphotransferase (EC 2.7.2.1, 2.7.2.15), encoded by SCATT_42330 or MetaCyc_GJCM_4281_MONOMER.
- acetyl-CoA(4-) + pyruvate <=> (3S)-citramalyl-CoA(5-) in the intracellular. (3S)-citramalyl-CoA pyruvate-lyase (acetyl-CoA-forming) (EC 4.1.3.22, 4.1.3.24, 4.1.3.25), encoded by SCATT_43520.
- pyruvate + ATP + bicarbonate <=> H(+) + oxaloacetate + ADP + phosphate in the intracellular. Pyruvate:carbon-dioxide ligase (ADP-forming) (EC 6.4.1.1), no gene assigned.
- CoA + citrate + ATP <=> acetyl-CoA(4-) + oxaloacetate + ADP + phosphate in the intracellular. acetyl-CoA:oxaloacetate C-acetyltransferase [(pro-S)-carboxymethyl-forming, ADP-phosphorylating] (EC 2.3.3.8, 4.1.3.6), encoded by SCATT_08610 or SCATT_08630 or SCATT_18310 or SCATT_23850 or SCATT_43530 or SCATT_p03890 or SCATT_p16380 or SCATT_p16410.
- CoA + acetoacetyl-CoA(4-) <=> 2 acetyl-CoA(4-) in the intracellular. Acetyl-CoA:acetyl-CoA C-acetyltransferase (EC 2.3.1.16, 2.3.1.9), encoded by SCATT_07530 or SCATT_14460 or SCATT_20820 or SCATT_34530 or SCATT_42050 or SCATT_50980 or SCATT_56210 or SCATT_p04330.
- H(+) + malonyl-CoA(5-) + ADP + phosphate <=> acetyl-CoA(4-) + ATP + bicarbonate in the intracellular. Acetyl-CoA:carbon-dioxide ligase (ADP-forming) (EC 6.4.1.2), encoded by SCATT_50220 or SCATT_50240 or SCATT_50250 or SCATT_18500 or SCATT_38040.
- H(+) + (S)-methylmalonyl-CoA(5-) + ADP + phosphate <=> ATP + bicarbonate + propionyl-CoA(4-) in the intracellular. Propanoyl-CoA:carbon-dioxide ligase (ADP-forming) (EC 6.4.1.3), encoded by SCATT_38090 or SCATT_49160.
- glyoxylate + propionyl-CoA(4-) <=> (2R,3S)-β-methylmalyl-CoA in the intracellular. L-erythro-3-Methylmalyl-CoA glyoxylate-lyase (propanoyl-CoA-forming) (EC 4.1.3.24), encoded by SCATT_43520.
- CoA + acetyl phosphate(2-) <=> acetyl-CoA(4-) + phosphate in the intracellular. acetyl-CoA:phosphate acetyltransferase (EC 2.3.1.8), encoded by SCATT_42320 or MetaCyc_GJCM_4282_MONOMER.
- H2O + cis-aconitate(3-) <=> citrate in the intracellular. citrate hydro-lyase (cis-aconitate-forming) (EC 4.2.1.3, 4.2.1.4), encoded by SCATT_46620 or MetaCyc_GJCM_4709_MONOMER.
- succinyl-CoA(5-) <=> (R)-methylmalonyl-CoA(5-) in the intracellular. (R)-Methylmalonyl-CoA CoA-carbonylmutase (EC 5.4.99.2), encoded by SCATT_36840 or SCATT_37520 or SCATT_42170.
- (R)-methylmalonyl-CoA(5-) <=> (S)-methylmalonyl-CoA(5-) in the intracellular. Methylmalonyl-CoA epimerase (EC 5.1.99.1), encoded by SCATT_42040.
- H2O + acryloyl-CoA(4-) <=> 3-hydroxypropanoyl-CoA(4-) in the intracellular. 3-Hydroxypropionyl-CoA hydro-lyase (EC 4.2.1.116, 4.2.1.17), encoded by SCATT_07560 or SCATT_49140 or SCATT_50990 or SCATT_54490 or SCATT_56180 or SCATT_56240 or SCATT_p09830.

Genes: SCATT_28630, SCATT_47620, MetaCyc_GJCM_2885_MONOMER, MetaCyc_GJCM_4807_MONOMER, SCATT_34930, SCATT_34940, SCATT_01230, SCATT_13010, SCATT_13020, SCATT_38010, SCATT_41150, SCATT_54220, SCATT_p02480, SCATT_36920, SCATT_36930, SCATT_38970, SCATT_38980, MetaCyc_GJCM_3943_MONOMER, SCATT_46620, MetaCyc_GJCM_4709_MONOMER, SCATT_37030, SCATT_50990, SCATT_30530, SCATT_41900, SCATT_48550, SCATT_52050, SCATT_p03940, SCATT_p14340, SCATT_07560, SCATT_49140, SCATT_54490, SCATT_56180, SCATT_56240, SCATT_p09830, MetaCyc_GJCM_6350_MONOMER, MetaCyc_GJCM_755_MONOMER, MetaCyc_GJCM_911_MONOMER, MetaCyc_GJCM_1029_MONOMER, MetaCyc_GJCM_2367_MONOMER, MetaCyc_GJCM_2380_MONOMER, MetaCyc_GJCM_4034_MONOMER, MetaCyc_GJCM_4301_MONOMER, MetaCyc_GJCM_4957_MONOMER, MetaCyc_GJCM_4968_MONOMER, MetaCyc_GJCM_5499_MONOMER, MetaCyc_GJCM_5668_MONOMER, MetaCyc_GJCM_5675_MONOMER, SCATT_07530, SCATT_14460, SCATT_20820, SCATT_34530, SCATT_42050, SCATT_50980, SCATT_56210, SCATT_p04330, SCATT_39030, SCATT_50220, SCATT_50240, SCATT_50250, SCATT_18500, SCATT_38040, SCATT_36840, SCATT_37520, SCATT_42170, SCATT_42040, SCATT_38090, SCATT_49160, SCATT_42320, MetaCyc_GJCM_4282_MONOMER, SCATT_42330, MetaCyc_GJCM_4281_MONOMER, SCATT_p06340, SCATT_21130, SCATT_38510, SCATT_15600, MetaCyc_GJCM_1559_MONOMER, SCATT_43520, SCATT_44650, SCATT_37460, SCATT_37470, SCATT_37480, SCATT_37490, SCATT_39430, SCATT_39440, SCATT_50820, SCATT_50830, SCATT_50840, SCATT_12240, MetaCyc_GJCM_1219_MONOMER, SCATT_36990, SCATT_56640, MetaCyc_GJCM_3743_MONOMER, MetaCyc_GJCM_5713_MONOMER, SCATT_36960, SCATT_36970, SCATT_14820, SCATT_30370, SCATT_30380, SCATT_30390, SCATT_30490, SCATT_30500, SCATT_30510, SCATT_44180, SCATT_44190, SCATT_44200, SCATT_p02490, SCATT_p02500, SCATT_08610, SCATT_08630, SCATT_18310, SCATT_23850, SCATT_43530, SCATT_p03890, SCATT_p16380, SCATT_p16410, SCATT_11370, SCATT_42310, SCATT_54510, SCATT_54530, MetaCyc_GJCM_5502_MONOMER, MetaCyc_GJCM_5503_MONOMER